Bacteroides sp. 3_1_19 (cgj-tang/MAMBO_MCMC_run): Glycine, serine, alanine, and threonine metabolism
Organism: Bacteroides sp.
7 reactions and 8 genes.
The model file names no subsystems; reactions are grouped by the subsystem or pathway that their identifiers have in BiGG, VMH, KEGG or MetaCyc, so a group may be only a fragment of its pathway.

1. aminopropanol dehydrogenase (APPLDH), EC 1.1.1.75
   ammonioacetone + H+ + NADH → 1-Aminopropan-2-ol + NAD+  (cytosol)

2. aspartate kinase, irreversible (ASPKi)
   L-aspartate(1-) + ATP → 4-Phospho-L-aspartate + ADP  (cytosol)
   Genes: 469592.4.peg.1402 or 469592.4.peg.2270 or 469592.4.peg.3541 or 469592.4.peg.796

3. glycerate dehydrogenase (GLYD), EC 1.1.1.29
   H+ + 3-hydroxypyruvate + NADH ⇌ D-glycerate + NAD+  (cytosol)
   Genes: 0000000.0.peg.830

4. Glycerate dehydrogenase (NADP) (GLYDy), EC 1.1.1.79, 1.1.1.81
   H+ + 3-hydroxypyruvate + NADPH ⇌ D-glycerate + NADP+  (cytosol)
   Genes: 0000000.0.peg.830

5. homoserine dehydrogenase (NADH) (HSDx), EC 1.1.1.3
   L-homoserine + NAD+ ⇌ L-Aspartate 4-semialdehyde + H+ + NADH  (cytosol)
   Genes: 469592.4.peg.3541

6. 3-Phospho-D-glycerateNAD+ 2-oxidoreductase (PGCDr), EC 1.1.1.95
   3-Phospho-D-glycerate + NAD+ ⇌ 3-phosphonatooxypyruvate(3-) + H+ + NADH  (cytosol)
   Genes: 469592.4.peg.1171 or 469592.4.peg.3783

7. Threonine Aldolase (THRAr), EC 4.1.2.5
   L-threonine ⇌ acetaldehyde + Glycine  (cytosol)
   Genes: 469592.4.peg.2622